Sulfur cycle - Cardiobacterium hominis
KEGG pathway chj01320
Organism: Cardiobacterium hominis (Prokaryotes > Bacteria > other Gammaproteobacteria > Cardiobacterium)
Derived from the reference map by orthology, which does not show that the pathway is active here.
Only part of this genome's gene assignments is listed here.
Class: Pathway map

Assimilatory sulfate reduction, sulfate => H2S (module M00176, partly present):
(1) Sulfate => Adenylyl sulfate. ATP + Sulfate <=> Diphosphate + Adenylyl sulfate (R00529, EC 2.7.7.4). Catalysed by sulfate adenylyltransferase subunit 1: cysNC (NCTC10426_01801); sulfate adenylyltransferase subunit 2: cysD (NCTC10426_01800).
(2) Adenylyl sulfate => 3'-Phosphoadenylyl sulfate. Reaction R00509.
(3) 3'-Phosphoadenylyl sulfate => Sulfite. Thioredoxin + 3'-Phosphoadenylyl sulfate <=> Thioredoxin disulfide + Sulfite + Adenosine 3',5'-bisphosphate (R02021, EC 1.8.4.8). Catalysed by phosphoadenosine phosphosulfate reductase: cysH (NCTC10426_01799).
(4) Sulfite => Hydrogen sulfide. Hydrogen sulfide + 3 NADP+ + 3 H2O <=> Sulfite + 3 NADPH + 3 H+ (R00858, EC 1.8.1.2). Catalysed by sulfite reductase (NADPH) flavoprotein alpha-component: cysJ_1 (NCTC10426_00234), cysJ_2 (NCTC10426_00558); sulfite reductase (NADPH) hemoprotein beta-component: cysI (NCTC10426_00231).

Further reactions:
* Hydrogen sulfide => L-Cysteine. O-Acetyl-L-serine + Hydrogen sulfide <=> L-Cysteine + Acetate (R00897, EC 2.5.1.47). Catalysed by cysteine synthase: cysK (NCTC10426_00412).

Modules complete in this genome:
* Cysteine biosynthesis, serine => cysteine (M00021)
